One subsystem of 698954.3 (emmamglass/bacterialvaginosis_interactions), a genome-scale metabolic model of Gardnerella vaginalis 6420B: 4 reactions and 4 genes.
The model file names no subsystems; reactions are grouped by the subsystem or pathway that their identifiers have in BiGG, VMH, KEGG or MetaCyc, so a group may be only a fragment of its pathway.
The model names genes by KEGG entries, such as hde:HDEF_2129. These are probably homologs, not this organism's own genes.

- (R)-S-Lactoylglutathione + H2O ⇌ GSH + D-Lactate + H+ in the cytosol. Glyoxalase Ii (EC 3.1.2.6), encoded by hde:HDEF_2129.
- NTP + Pyruvate ⇌ NDP + Phosphoenolpyruvate + H+ in the cytosol. NTP:pyruvate O2-phosphotransferase (EC 2.7.1.40), encoded by gva:HMPREF0424_0607.
- H2O + CO2 + Phosphoenolpyruvate ⇌ Phosphate + Oxaloacetate + H+ in the cytosol. Phosphoenolpyruvate Carboxylase (EC 4.1.1.31), encoded by gva:HMPREF0424_0018.
- CoA + Pyruvate ⇌ Acetyl-CoA + Formate in the cytosol. Pyruvate Formate Lyase (EC 2.3.1.54), encoded by gva:HMPREF0424_0886.

Subsystem: Pyruvate metabolism